Pyrimidine metabolism in Capnocytophaga canis
Subsystem of 1848903.5 (emmamglass/ProbioticsAndWomensHealth), a genome-scale metabolic model of Capnocytophaga canis. It holds 57 reactions and 43 genes.
The model file names no subsystems; reactions are grouped by the subsystem or pathway that their identifiers have in BiGG, VMH, KEGG or MetaCyc, so a group may be only a fragment of its pathway.
Gene identifiers with a prefix, such as caph:CGC49_08590, appear to be sequence matches in KEGG and can belong to other species.

1. ODCase (rxn38244_c), EC 4.1.1.23
   Orotidylic acid + H+ → UMP + CO2  (cytosol)
   Genes: caph:CGC49_08590

2. ITP:uridine 5'-phosphotransferase (rxn00715_c), EC 2.7.1.48
   Uridine + ITP ⇌ H+ + IDP + UMP  (cytosol)
   Genes: caph:CGC49_00850

3. ITP:cytidine 5'-phosphotransferase (rxn00707_c), EC 2.7.1.48
   ITP + Cytidine ⇌ CMP + H+ + IDP  (cytosol)
   Genes: caph:CGC49_00850

4. dUTP:uridine 5'-phosphotransferase (rxn01679_c), EC 2.7.1.48
   dUTP + Uridine ⇌ H+ + UMP + dUDP  (cytosol)
   Genes: caph:CGC49_00850

5. dGTP:uridine 5'-phosphotransferase (rxn01370_c), EC 2.7.1.48
   dGTP + Uridine ⇌ H+ + UMP + dGDP  (cytosol)
   Genes: caph:CGC49_00850

6. GTP:uridine 5'-phosphotransferase (rxn38833_c), EC 2.7.1.48
   GTP + Uridine ⇌ GDP + H+ + UMP  (cytosol)
   Genes: caph:CGC49_00850

7. UTP:uridine 5'-phosphotransferase (rxn00712_c), EC 2.7.1.48
   UTP + Uridine ⇌ UDP + H+ + UMP  (cytosol)
   Genes: caph:CGC49_00850

8. dCTP:uridine 5'-phosphotransferase (rxn01674_c), EC 2.7.1.48
   Uridine + dCTP ⇌ H+ + UMP + dCDP  (cytosol)
   Genes: caph:CGC49_00850

9. dTTP:uridine 5'-phosphotransferase (rxn01516_c), EC 2.7.1.48
   Uridine + TTP ⇌ H+ + UMP + dTDP  (cytosol)
   Genes: caph:CGC49_00850

10. ATP:uridine 5'-phosphotransferase (rxn38831_c), EC 2.7.1.48
   ATP + Uridine ⇌ ADP + H+ + UMP  (cytosol)
   Genes: caph:CGC49_00850 or tlt:OCC_10494

11. dATP:uridine 5'-phosphotransferase (rxn01129_c), EC 2.7.1.48
   dATP + Uridine ⇌ H+ + UMP + dADP  (cytosol)
   Genes: caph:CGC49_00850

12. Rxnqt-4150 (rxn31059_c), EC 3.1.3.5
   H2O + UMP → Phosphate + Uridine  (cytosol)
   Genes: ori:Q785_02475 or caph:CGC49_10235 or capq:CGC52_01215

13. Cytidine Deaminase (rxn33463_c), EC 3.5.4.5
   H2O + H+ + Cytidine ⇌ NH3 + Uridine  (cytosol)
   Genes: caph:CGC49_06695

14. Uridine:Phosphate Alpha-D-Ribosyltransferase (rxn01366_c), EC 2.4.2.2, 2.4.2.3
   Phosphate + Uridine ⇌ Uracil + Ribose 1-phosphate  (cytosol)
   Genes: caph:CGC49_03485

15. deoxyuridine:orthophosphate 2-deoxy-D-ribosyltransferase (rxn01799_c), EC 2.4.2.1, 2.4.2.23, 2.4.2.3
   Phosphate + Deoxyuridine ⇌ Uracil + deoxyribose-1-phosphate  (cytosol)
   Genes: caph:CGC49_10345 or caph:CGC49_03485

16. UMP diphosphorylase (rxn29942_c), EC 2.4.2.9
   Uracil + PRPP → PPi + H+ + UMP  (cytosol)
   Genes: caph:CGC49_04205 or caph:CGC49_08615 or capq:CGC52_02025

17. Ump Kinase (rxn32095_c), EC 2.7.4.14, 2.7.4.22, 2.7.4.4
   ATP + H+ + UMP ⇌ ADP + UDP  (cytosol)
   Genes: caph:CGC49_02545 or caph:CGC49_02125

18. Uracil,Fmnh2:Oxygen Oxidoreductase (Uracil Hydroxylating, Ring-Opening) (rxn16776_c), EC 1.14.99.46
   O2 + Uracil + FMNH2 → (2Z)-3-(carbamoylamino)prop-2-eneperoxoic acid + FMN  (cytosol)
   Genes: rhq:IM25_13355

19. dATP:cytidine 5'-phosphotransferase (rxn01128_c), EC 2.7.1.48
   dATP + Cytidine ⇌ CMP + H+ + dADP  (cytosol)
   Genes: caph:CGC49_00850

20. dTTP:cytidine 5'-phosphotransferase (rxn01515_c), EC 2.7.1.48
   TTP + Cytidine ⇌ dTDP + CMP + H+  (cytosol)
   Genes: caph:CGC49_00850

21. Dtdp Phosphotransferase (rxn32898_c), EC 2.7.4.6
   ATP + dTDP ⇌ ADP + TTP  (cytosol)
   Genes: caph:CGC49_07715

22. ATP:dTMP phosphotransferase (rxn01513_c), EC 2.7.4.12, 2.7.4.13, 2.7.4.9
   ATP + H+ + dTMP ⇌ ADP + dTDP  (cytosol)

23. 2'-Deoxycytidine diphosphate:oxidized-thioredoxin 2'-oxidoreductase (rxn30430_c), EC 1.17.4.1
   CDP + trdrd ⇌ dCDP + H2O + trdox  (cytosol)
   Genes: caph:CGC49_01845 or caph:CGC49_00910

24. dCTP:cytidine 5'-phosphotransferase (rxn01705_c), EC 2.7.1.48
   dCTP + Cytidine ⇌ CMP + H+ + dCDP  (cytosol)
   Genes: caph:CGC49_00850

25. Cytidylate Kinase (rxn28376_c), EC 2.7.4.14, 2.7.4.25
   ATP + H+ + dCMP ⇌ ADP + dCDP  (cytosol)
   Genes: caph:CGC49_02125

26. Dcdp Phosphotransferase (rxn32308_c), EC 2.7.4.6
   ATP + dCDP ⇌ ADP + dCTP  (cytosol)
   Genes: caph:CGC49_07715

27. 2'-Deoxyuridine 5'-diphosphate:oxidized-thioredoxin (rxn30431_c), EC 1.17.4.1
   trdrd + UDP ⇌ dUDP + trdox + H2O  (cytosol)
   Genes: caph:CGC49_01845 or caph:CGC49_00910

28. dUTP:cytidine 5'-phosphotransferase (rxn01706_c), EC 2.7.1.48
   dUTP + Cytidine ⇌ CMP + H+ + dUDP  (cytosol)
   Genes: caph:CGC49_00850

29. Dudp Phosphotransferase (rxn33340_c), EC 2.7.4.6
   ATP + dUDP ⇌ ADP + dUTP  (cytosol)
   Genes: caph:CGC49_07715

30. Dutp Pyrophosphatase (rxn32257_c), EC 3.6.1.19, 3.6.1.23
   H2O + dUTP → PPi + 2 H+ + dUMP  (cytosol)
   Genes: capq:CGC52_05655 or capq:CGC52_01830 or caph:CGC49_02015 or pbq:C3V37_07720

31. 5'-Nucleotidase (Dump) (rxn29956_c), EC 3.1.3.5
   dUMP + H2O → Deoxyuridine + Phosphate  (cytosol)
   Genes: ori:Q785_02475 or caph:CGC49_10235 or capq:CGC52_01215

32. ATP:deoxyuridine 5'-phosphotransferase (rxn01518_c), EC 2.7.1.21
   ATP + Deoxyuridine ⇌ ADP + H+ + dUMP  (cytosol)
   Genes: caph:CGC49_09595

33. Dcmp Aminohydrolase (rxn31917_c), EC 3.5.4.12
   H2O + H+ + dCMP ⇌ NH3 + dUMP  (cytosol)
   Genes: caph:CGC49_08795

34. 5,10-Methylenetetrahydrofolate:dUMP C-methyltransferase (rxn32556_c), EC 2.1.1.45
   5-10-Methylenetetrahydrofolate + dUMP → dTMP + Dihydrofolate  (cytosol)
   Genes: caph:CGC49_08395

35. 5'-nucleotidase (dTMP) (rxn29955_c), EC 3.1.3.35, 3.1.3.5
   dTMP + H2O → Thymidine + Phosphate  (cytosol)
   Genes: ori:Q785_02475 or caph:CGC49_10235 or capq:CGC52_01215

36. ATP:thymidine 5'-phosphotransferase (rxn01143_c), EC 2.7.1.21
   Thymidine + ATP ⇌ dTMP + ADP + H+  (cytosol)
   Genes: caph:CGC49_09595

37. Deoxycytidine aminohydrolase (rxn01800_c), EC 3.5.4.14, 3.5.4.5
   H2O + H+ + Deoxycytidine ⇌ NH3 + Deoxyuridine  (cytosol)
   Genes: caph:CGC49_06695

38. Thioredoxin Reductase (Nadph) (rxn32758_c), EC 1.6.4.5, 1.8.1.9
   NADPH + H+ + trdox ⇌ NADP + trdrd  (cytosol)
   Genes: mcb:Mycch_2458 or mul:MUL_1479 or git:C6V83_10585 or caph:CGC49_08020 or caph:CGC49_03715 or tfa:BW733_11380 or ran:Riean_0106

39. dGTP:cytidine 5'-phosphotransferase (rxn01510_c), EC 2.7.1.48
   dGTP + Cytidine ⇌ CMP + H+ + dGDP  (cytosol)
   Genes: caph:CGC49_00850

40. Cytidine-5'-Monophosphate Phosphohydrolase (rxn32982_c), EC 3.1.3.5, 3.1.3.91
   H2O + CMP → Phosphate + Cytidine  (cytosol)
   Genes: ori:Q785_02475 or caph:CGC49_10235 or capq:CGC52_01215

41. UTP:cytidine 5'-phosphotransferase (rxn00368_c), EC 2.7.1.48
   UTP + Cytidine ⇌ UDP + CMP + H+  (cytosol)
   Genes: caph:CGC49_00850

42. ATP:cytidine 5'-phosphotransferase (rxn00365_c), EC 2.7.1.-, 2.7.1.213, 2.7.1.48
   ATP + Cytidine ⇌ ADP + CMP + H+  (cytosol)
   Genes: caph:CGC49_00850 or tlt:OCC_10494

43. GTP:cytidine 5'-phosphotransferase (rxn00369_c), EC 2.7.1.-, 2.7.1.48
   GTP + Cytidine ⇌ GDP + CMP + H+  (cytosol)
   Genes: caph:CGC49_00850

44. CARBPSYN-RXN (rxn38060_c), EC 6.3.5.5
   H2O + 2 ATP + L-Glutamine + H2CO3 → Carbamoylphosphate + 2 ADP + Phosphate + L-Glutamate + 2 H+  (cytosol)
   Genes: caph:CGC49_09950 or caph:CGC49_10020 or haxi:HAALTHF_04080n

45. ASPCARBTRANS-RXN (rxn35448_c), EC 2.1.3.2
   L-Aspartate + Carbamoylphosphate → Phosphate + H+ + N-Carbamoyl-L-aspartate  (cytosol)
   Genes: caph:CGC49_08610

46. Dihydroorotase (rxn35449_c), EC 3.5.2.3
   N-Carbamoyl-L-aspartate + H+ ⇌ H2O + S-Dihydroorotate  (cytosol)
   Genes: caph:CGC49_08440 or capq:CGC52_00260

47. (S)-dihydroorotate:quinone oxidoreductase (rxn31423_c), EC 1.3.5.2
   S-Dihydroorotate + Chinone ⇌ Orotate + Quinol  (cytosol)
   Genes: caph:CGC49_00940

48. OPRT (rxn38243_c), EC 2.4.2.10
   PPi + H+ + Orotidylic acid ⇌ PRPP + Orotate  (cytosol)
   Genes: caph:CGC49_01115

49. Cytidine-5'-Monophosphate Phosphoribohydrolase (rxn15049_c), EC 3.2.2.10
   H2O + CMP ⇌ Cytosine + alpha-D-Ribose 5-phosphate  (cytosol)
   Genes: acav:VI35_15645

50. Cytidylate Kinase (rxn27766_c), EC 2.7.4.14, 2.7.4.25
   ATP + CMP + H+ ⇌ ADP + CDP  (cytosol)
   Genes: caph:CGC49_02125

51. ATP:CDP phosphotransferase (rxn32981_c), EC 2.7.4.6
   ATP + CDP ⇌ ADP + CTP  (cytosol)
   Genes: caph:CGC49_07715

52. ATP:UDP phosphotransferase (rxn33550_c), EC 2.7.4.6
   ATP + UDP ⇌ ADP + UTP  (cytosol)
   Genes: caph:CGC49_07715

53. CTP synthase (rxn33242_c), EC 6.3.4.2
   H2O + ATP + L-Glutamine + UTP → ADP + Phosphate + L-Glutamate + CTP + 2 H+  (cytosol)
   Genes: caph:CGC49_01740

54. Utp:Ammonia Ligase (Adp-Forming) (rxn32058_c), EC 6.3.4.2
   ATP + NH3 + UTP → ADP + Phosphate + CTP + 2 H+  (cytosol)
   Genes: caph:CGC49_01740

55. Atp:2'-Deoxy-5-Hydroxymethylcytidine-5'-Diphosphate Phosphotransferase (rxn00107_c), EC 2.7.4.6
   2'-Deoxy-5-hydroxymethylcytidine-5'-diphosphate + ATP ⇌ 2'-Deoxy-5-hydroxymethylcytidine-5'-triphosphate + ADP  (cytosol)
   Genes: caph:CGC49_07715

56. ATP:deoxycitidine 5'-phosphotransferase (rxn01220_c), EC 2.7.1.145, 2.7.1.74
   Deoxycytidine + ATP ⇌ dCMP + ADP + H+  (cytosol)
   Genes: capq:CGC52_02320 or tlt:OCC_10494

57. 5'-Nucleotidase (Dcmp) (rxn29952_c), EC 3.1.3.-, 3.1.3.5
   H2O + dCMP → Phosphate + Deoxycytidine  (cytosol)
   Genes: ori:Q785_02475 or caph:CGC49_10235 or capq:CGC52_01215

Genes: caph:CGC49_01845, caph:CGC49_00910, caph:CGC49_08590, caph:CGC49_00940, caph:CGC49_00850, tlt:OCC_10494, capq:CGC52_02320, ori:Q785_02475, caph:CGC49_10235, capq:CGC52_01215, caph:CGC49_10345, caph:CGC49_03485, mcb:Mycch_2458, mul:MUL_1479, git:C6V83_10585, caph:CGC49_08020, caph:CGC49_03715, tfa:BW733_11380, ran:Riean_0106, caph:CGC49_02545, caph:CGC49_02125, caph:CGC49_08440, capq:CGC52_00260, caph:CGC49_09595, caph:CGC49_04205, caph:CGC49_08615, capq:CGC52_02025, caph:CGC49_09950, caph:CGC49_10020, haxi:HAALTHF_04080n, caph:CGC49_01115, acav:VI35_15645, capq:CGC52_05655, capq:CGC52_01830, caph:CGC49_02015, pbq:C3V37_07720, caph:CGC49_08610, caph:CGC49_08795, caph:CGC49_08395, caph:CGC49_06695, caph:CGC49_01740, caph:CGC49_07715, rhq:IM25_13355